GCF_000020425.1-checkpoint (canc1993/cheshire-gapfilling): Galactose metabolism
Organism: an organism or community that the file does not name
4 reactions and 4 genes.
The model file names no subsystems; reactions are grouped by the subsystem or pathway that their identifiers have in BiGG, VMH, KEGG or MetaCyc, so a group may be only a fragment of its pathway.

1. Galactose 1 phosphate uridylyltransferase (GALT), EC 2.7.7.64
   Alpha-D-Galactose 1-phosphate + H+ + UTP <=> Diphosphate + UDPgalactose  (cytosol)
   Genes: G_WP_012578332_1 or WP_012578434.1

2. Raffinose galactohydrolase (RAFGH), EC 3.2.1.22
   H2O + Raffinose => D-Galactose + Sucrose  (cytosol)
   Genes: WP_012578676.1

3. Beta-glucuronidase (tryptophanyl) (GLCAASE3)
   H2O + Tryptophanyl-beta-D-glucuronide => D-Glucuronate + H+ + L-Tryptophan  (cytosol)
   Genes: WP_014485062.1

4. Glucuronosyltransferase (tryptophanyl) (GLCURT)
   L-Tryptophan + UDP-D-glucuronate <=> UDP + Tryptophanyl-beta-D-glucuronide  (cytosol)

Genes: G_WP_012578332_1, WP_012578434.1, WP_014485062.1, WP_012578676.1